KBase model GCF_000317975.2: Amino sugar and nucleotide sugar metabolism
Organism: Carnobacterium maltaromaticum LMA28
11 reactions and 16 genes.
The model file names no subsystems; reactions are grouped by the subsystem or pathway that their identifiers have in BiGG, VMH, KEGG or MetaCyc, so a group may be only a fragment of its pathway.

1. N-Acetyl-D-glucosamine-6-phosphate amidohydrolase (rxn01484_c0), EC 3.5.1.25
   H2O + N-Acetyl-D-glucosamine 6-phosphate <-> Acetate + D-Glucosamine phosphate  (cytosol)
   Genes: BN424_RS11715 and BN424_RS12895 and BN424_RS01825
   KEGG R02059

2. D-glucosamine-6-phosphate aminohydrolase (ketol isomerizing) (rxn00552_c0), EC 3.5.99.6
   H2O + D-Glucosamine phosphate -> NH3 + D-fructose-6-phosphate  (cytosol)
   Genes: BN424_RS05635 and BN424_RS12890
   KEGG R00765

3. D-Glucosamine 1-phosphate 1,6-phosphomutase (rxn01485_c0), EC 5.4.2.10
   D-Glucosamine1-phosphate <-> D-Glucosamine phosphate  (cytosol)
   Genes: BN424_RS12695 and BN424_RS02855
   KEGG R02060

4. UDP-N-acetylmuramate:NADP+ oxidoreductase (rxn02285_c0), EC 1.1.1.158, 1.3.1.98
   NADP + UDP-MurNAc <-> NADPH + H+ + UDP-N-acetylglucosamine enolpyruvate  (cytosol)
   Genes: BN424_RS15080
   KEGG R03192

5. Phosphoenolpyruvate:UDP-N-acetyl-D-glucosamine 1-carboxyvinyl-transferase (rxn00461_c0), EC 2.5.1.7
   UDP-N-acetylglucosamine + Phosphoenolpyruvate <-> Phosphate + UDP-N-acetylglucosamine enolpyruvate  (cytosol)
   Genes: BN424_RS03695 and BN424_RS13405
   KEGG R00660

6. Acetyl-CoA:D-glucosamine-1-phosphate N-acetyltransferase (rxn03638_c0), EC 2.3.1.157
   Acetyl-CoA + D-Glucosamine1-phosphate -> CoA + H+ + N-Acetyl-D-glucosamine1-phosphate  (cytosol)
   Genes: BN424_RS02080
   KEGG R05332

7. UTP:N-acetyl-alpha-D-glucosamine-1-phosphate uridylyltransferase (rxn00293_c0), EC 2.7.7.23
   UTP + N-Acetyl-D-glucosamine1-phosphate <-> PPi + UDP-N-acetylglucosamine  (cytosol)
   Genes: BN424_RS02080
   KEGG R00416

8. UDP-N-acetyl-D-glucosamine 2-epimerase (rxn00292_c0), EC 3.2.1.183, 5.1.3.14
   H2O + UDP-N-acetylglucosamine -> UDP + N-Acetyl-D-mannosamine  (cytosol)
   Genes: BN424_RS12040
   KEGG R00414

9. ATP:N-acyl-D-mannosamine 6-phosphotransferase (rxn01951_c0), EC 2.7.1.60
   ATP + N-Acetyl-D-mannosamine <-> ADP + H+ + N-Acetylmannosamine 6-phosphate  (cytosol)
   Genes: BN424_RS14235
   KEGG R02705

10. UDP-N-acetyl-D-glucosamine 4-epimerase (rxn00295_c0), EC 5.1.3.2, 5.1.3.7
   UDP-N-acetylglucosamine <-> UDP-N-acetyl-D-galactosamine  (cytosol)
   Genes: BN424_RS13015 and BN424_RS14400 and BN424_RS00085
   KEGG R00418

11. UDP-N-acetyl-D-glucosamine 2-epimerase (rxn00297_c0), EC 5.1.3.14
   UDP-N-acetylglucosamine <-> UDP-N-acetyl-D-mannosamine  (cytosol)
   Genes: BN424_RS12040
   KEGG R00420